Model Exported from COBRA Toolbox (hongzhonglu/yeast_GEM_multi_omics_analysis): Thiamine metabolism
Organism: Saccharomyces cerevisiae S288C
13 reactions and 9 genes.

1. thiamin diphosphatase
   2 H2O + TDP -> H+ + 2 phosphate + thiamine  (cytoplasm)
   Genes: PHO3 [YBR092C]
   Note: MetaNetX ID curated (PR #220)

2. thiamin phosphatase
   H2O + TMP -> phosphate + thiamine  (cytoplasm)
   Genes: PHO3 [YBR092C]

3. 4-amino-5-hydroxymethyl-2-methylpyrimidine synthetase
   5'-phosphoribosyl-5-aminoimidazole -> 4-amino-5-hydroxymethyl-2-methylpyrimidine + glycolaldehyde + H+ + phosphate  (cytoplasm)
   Genes: THI5 [YFL058W]
   Note: model.S(601,2491) curated (PR #222)

4. hydroxymethylpyrimidine kinase (ATP)
   4-amino-5-hydroxymethyl-2-methylpyrimidine + ATP -> 4-amino-2-methyl-5-phosphomethylpyrimidine + ADP + H+  (cytoplasm)
   Genes: THI20 [YOL055C] or THI21 [YPL258C] or THI22 [YPR121W]

5. phosphomethylpyrimidine kinase
   4-amino-2-methyl-5-phosphomethylpyrimidine + ATP -> 4-amino-2-methyl-5-diphosphomethylpyrimidine + ADP  (cytoplasm)
   Genes: THI20 [YOL055C] or THI21 [YPL258C] or THI22 [YPR121W]

6. thiamine-phosphate diphosphorylase
   4-amino-2-methyl-5-diphosphomethylpyrimidine + 4-methyl-5-(2-phosphonooxyethyl)thiazole + H+ -> diphosphate + TMP  (cytoplasm)
   Genes: THI6 [YPL214C]

7. thiamine-phosphate kinase
   ATP + TMP -> ADP + TDP  (cytoplasm)

8. thiaminase
   H2O + thiamine -> 4-amino-5-hydroxymethyl-2-methylpyrimidine + 5-(2-hydroxyethyl)-4-methylthiazole + H+  (cytoplasm)

9. thiazole phosphate synthesis (ribose 5-phosphate)
   H+ + L-cysteine + L-glycine + O-acetyl-L-homoserine + ribose-5-phosphate -> 4-methyl-5-(2-phosphonooxyethyl)thiazole + acetate + ammonium + CO2 + gamma-aminobutyrate + 3 H2O + pyruvate  (cytoplasm)

10. thiazole phosphate synthesis (xylulose 5-phosphate)
   D-xylulose 5-phosphate + H+ + L-cysteine + L-glycine + O-acetyl-L-homoserine -> 4-methyl-5-(2-phosphonooxyethyl)thiazole + acetate + ammonium + CO2 + gamma-aminobutyrate + 3 H2O + pyruvate  (cytoplasm)

11. L-cysteine:sulfur-acceptor sulfurtransferase
   (sulfur carrier)-H + L-cysteine <-> L-alanine + (sulfur carrier)-SH  (cytoplasm)
   Genes: NFS1 [YCL017C]
   Note: added after new annotation (PR #142)

12. Thiamine thiazole synthase (Thiazole biosynthetic enzyme)
   L-glycine + NAD + Sulfur donor <-> 3 H2O + nicotinamide + ADP-5-ethyl-4-methylthiazole-2-carboxylate  (cytoplasm)
   Genes: THI4 [YGR144W]
   Note: added after new annotation (PR #142) | MetaNetX ID curated (PR #220)

13. farnesyl diphosphatase
   farnesyl diphosphate + H2O -> diphosphate + farnesol  (cytoplasm)
   Genes: PHO8 [YDR481C]
   Note: New rxns from databases curation (PR #304)